Automatically generated model for Zebrafish-Muscle-wt - Zebrafish-Muscle-wt (SimonLammmm/ad-pd-retinoid): Pyrimidine synthesis
Organism: an organism or community that the file does not name
11 reactions.
The model file names no subsystems; reactions are grouped by the subsystem or pathway that their identifiers have in BiGG, VMH, KEGG or MetaCyc, so a group may be only a fragment of its pathway.

1. UTP:uridine 5'-phosphotransferase [cytosol], EC 2.7.1.48
   UTP + Uridine => UDP + UMP  (cytoplasm)
   KEGG R00967

2. dATP:cytidine 5'-phosphotransferase [cytosol], EC 2.7.1.48
   DATP + Cytidine => CMP + DADP  (cytoplasm)
   KEGG R01548

3. dATP:uridine 5'-phosphotransferase [cytosol], EC 2.7.1.48
   DATP + Uridine => UMP + DADP  (cytoplasm)
   KEGG R01549

4. dGTP:uridine 5'-phosphotransferase [cytosol], EC 2.7.1.48
   DGTP + Uridine => UMP + DGDP  (cytoplasm)
   KEGG R01880

5. dGTP:cytidine 5'-phosphotransferase [cytosol], EC 2.7.1.48
   DGTP + Cytidine => CMP + DGDP  (cytoplasm)
   KEGG R02091

6. dTTP:cytidine 5'-phosphotransferase [cytosol], EC 2.7.1.48
   DTTP + Cytidine => CMP + DTDP  (cytoplasm)
   KEGG R02096

7. dTTP:uridine 5'-phosphotransferase [cytosol], EC 2.7.1.48
   Uridine + DTTP => UMP + DTDP  (cytoplasm)
   KEGG R02097

8. dCTP:uridine 5'-phosphotransferase [cytosol], EC 2.7.1.48
   Uridine + DCTP => UMP + DCDP  (cytoplasm)
   KEGG R02327

9. dUTP:uridine 5'-phosphotransferase [cytosol], EC 2.7.1.48
   Uridine + DUTP => UMP + DUDP  (cytoplasm)
   KEGG R02332

10. dCTP:cytidine 5'-phosphotransferase [cytosol], EC 2.7.1.48
   DCTP + Cytidine => CMP + DCDP  (cytoplasm)
   KEGG R02371

11. dUTP:cytidine 5'-phosphotransferase [cytosol], EC 2.7.1.48
   DUTP + Cytidine => CMP + DUDP  (cytoplasm)
   KEGG R02372